Reactions with no subsystem in Enterococcus faecalis 7330245 2
Subsystem of AGORA2 Enterococcus faecalis 7330245 2, a genome-scale metabolic model of Enterococcus faecalis 7330245 2, version 2.01. It holds 11 reactions and 10 genes.

1. ATP synthase (four protons for one ATP) (ATPS4), EC 3.6.3.14
   ADP [cytosol] + 4 H+ [extracellular space] + phosphate [cytosol] => ATP [cytosol] + H2O [cytosol] + 3 H+ [cytosol]
   Genes: unknown gene and Q9U_RS15115 and unknown gene and Q9U_RS15100 and Q9U_RS15095 and Q9U_RS15110 and unknown genes and Q9U_RS15105

2. cytochrome oxidase bd (ubiquinol-8: 2 protons) (CYTBD), EC 1.10.3.14
   2 H+ [cytosol] + 0.5 O2 [cytosol] + Ubiquinol-8 [cytosol] => H2O [cytosol] + 2 H+ [extracellular space] + Ubiquinone-8 [cytosol]
   Genes: 1151200.3.2004_19.peg or 1151200.3.2005.peg

3. frdo (FRDO), EC 1.18.1.2
   Reduced ferredoxin + NADP+ => Oxidized ferredoxin + H+ + NADPH  (cytosol)

4. hydrogenase (ubiquinone-8: 2 protons) (HYD1), EC 1.12.99.6
   Hydrogen [cytosol] + 2 H+ [cytosol] + Ubiquinone-8 [cytosol] => 2 H+ [extracellular space] + Ubiquinol-8 [cytosol]
   Genes: Q9U_RS13490 and unknown genes

5. NADH dehydrogenase (ubiquinone-8 ) (NADH5), EC 1.6.5.3
   H+ + NADH + Ubiquinone-8 => NAD+ + Ubiquinol-8  (cytosol)
   Genes: Q9U_RS05810 or Q9U_RS13460

6. cytochrome oxidase bd (menaquinol-8: 2 protons) (CYTBD2), EC 1.10.3.12
   2 H+ [cytosol] + Menaquinol 8 [cytosol] + 0.5 O2 [cytosol] => H2O [cytosol] + 2 H+ [extracellular space] + Menaquinone 8 [cytosol]
   Genes: 1151200.3.2004_19.peg or 1151200.3.2005.peg

7. NADH dehydrogenase (menaquinone-8 & 0 protons) (NADH10), EC 1.6.5.3
   H+ + Menaquinone 8 + NADH => Menaquinol 8 + NAD+  (cytosol)
   Genes: Q9U_RS13460 or Q9U_RS05810

8. Trimethylamine N-oxide reductase (menaquinol 8) (TMAOR1), EC 1.6.6.9
   H+ + Menaquinol 8 + Trimethylamine N-oxide => H2O + Menaquinone 8 + trimethylamine  (cytosol)

9. bio1
   0.0079397 10-Formyltetrahydrofolate + 0.0079397 2-Demethylmenaquinone 8 + 0.0079397 5-Methyltetrahydrofolate + 0.0079397 acyl carrier protein + 0.0018061 Peptidoglycan polymer (n subunits) + 0.0079397 Adenosylcobalamin + 0.0018061 Anteisoheptadecanoyllipoteichoic acid (n=24), linked, unsubstituted + 0.0018061 Anteisoheptadecanoyllipoteichoic acid (n=24), linked, N-acetyl-D-glucosamine + 0.0018061 Anteisoheptadecanoyllipoteichoic acid (n=24), linked, D-alanine substituted + 0.0018061 Anteisoheptadecanoyllipoteichoic acid (n=24), linked, glucose substituted + 0.26756 L-alanine + 0.0079397 S-Adenosyl-L-methionine + 0.1934 L-arginine + 0.14833 L-asparagine + 0.14833 L-aspartate + 41.2914 ATP + 0.0079397 calcium(2+) + 0.0079397 Chloride + 0.0085871 cardiolipin (tetraoctadecanoyl, n-C18:0) + 0.0085871 cardiolipin (14-methyl-hexadecanoyl, anteiso-C17) + 0.0085871 cardiolipin (15-methyl-hexadecanoyl, iso-C17) + 0.0079397 CoA + 0.0079397 Co2+ + 0.026124 CTP + 0.0079397 Cu2+ + 0.056954 L-cysteine + 0.016798 dATP + 0.010079 dCTP + 0.010079 dGTP + DNA replication + 0.016798 dTTP + 0.0079397 FAD + 0.0079397 Fe2+ + 0.0079397 Fe3+ + 0.261 L-glutamine + 0.261 L-glutamate + 0.40933 Glycine + 0.0018061 glycerol teichoic acid (n=45), linked, unsubstituted + 0.0018061 glycerol teichoic acid (n=45), linked, D-ala substituted + 0.0018061 glycerol teichoic acid (n=45), linked, glucose substituted + 0.0079397 Reduced glutathione + 0.042403 GTP + 41.257 H+ + 0.081948 L-histidine + 0.0018061 Isoheptadecanoyllipoteichoic acid (n=24), linked, unsubstituted + 0.0018061 Isoheptadecanoyllipoteichoic acid (n=24), linked, N-acetyl-D-glucosamine + 0.0018061 Isoheptadecanoyllipoteichoic acid (n=24), linked, D-alanine substituted + 0.0018061 Isoheptadecanoyllipoteichoic acid (n=24), linked, glucose substituted + 0.27043 L-isoleucine + 0.0079397 potassium + 0.34746 L-leucine + 0.3237 L-lysine + 0.1135 L-methionine + 0.0079397 magnesium + 0.0079397 Mn2+ + 0.0079397 Menaquinone 8 + 0.0079397 NAD+ + 0.0079397 NADP+ + 0.0085871 phosphatidylethanolamine (dioctadecanoyl, n-C18:0) + 0.0085871 Phosphatidylethanolamine (14-methyl-hexadecanoyl, anteiso-C17) + 0.0085871 Phosphatidylethanolamine (15-methyl-hexadecanoyl, iso-C17) + 0.0085871 Phosphatidylglycerol (dioctadecanoyl, n-C18:0) + 0.0085871 Phosphatidylglycerol (14-methyl-hexadecanoyl, anteiso-C17) + 0.0085871 Phosphatidylglycerol (15-methyl-hexadecanoyl, iso-C17) + 0.17619 L-phenylalanine + 0.0079397 Protoheme + 0.16103 L-proline + Protein biosynthesis + 0.0079397 Putrescine + 0.0079397 Pyridoxal 5-phosphate + 0.0079397 Ubiquinone-8 + 0.0079397 Riboflavin + RNA transcription + 0.21675 L-serine + 0.0079397 Siroheme + 0.0079397 sulfate + 0.0079397 Spermidine + 0.0018061 Stearoyllipoteichoic acid (n=24), linked, unsubstituted + 0.0018061 Stearoyllipoteichoic acid (n=24), linked, N-acetyl-D-glucosamine + 0.0018061 Stearoyllipoteichoic acid (n=24), linked, D-alanine substituted + 0.0018061 Stearoyllipoteichoic acid (n=24), linked, glucose substituted + 0.0018061 minor teichoic acid (acetylgalactosamine glucose phosphate, n=30) + 0.0079397 5,6,7,8-Tetrahydrofolate + 0.0079397 Thiamine diphosphate + 0.18684 L-threonine + 0.054496 L-tryptophan + 0.11104 L-tyrosine + 0.0018061 Undecaprenyl diphosphate + 0.028225 UTP + 0.30772 L-valine + 0.0079397 Zinc => 0.0072242 Peptidoglycan polymer (n-1 subunits) + 41.257 ADP + 0.0079397 apoprotein + Produced biomass + 0.0079397 Cobinamide + 0.0079397 5,6-Dimethylbenzimidazole + 45.354 H2O + 41.2491 phosphate + 0.1849 Diphosphate  (cytosol)

10. NADH dehydrogenase (demethylmenaquinone-8 & 0 protons) (NADH9), EC 1.6.5.3
   2-Demethylmenaquinone 8 + H+ + NADH => 2-Demethylmenaquinol 8 + NAD+  (cytosol)
   Genes: Q9U_RS05810 or Q9U_RS13460

11. Trimethylamine N-oxide reductase (demethylmenaquinol 8) (TMAOR2), EC 1.6.6.9
   2-Demethylmenaquinol 8 + H+ + Trimethylamine N-oxide => 2-Demethylmenaquinone 8 + H2O + trimethylamine  (cytosol)

Genes: Q9U_RS15115, Q9U_RS15100, Q9U_RS15095, Q9U_RS15110, Q9U_RS15105, 1151200.3.2004_19.peg, 1151200.3.2005.peg, Q9U_RS13490, Q9U_RS13460, Q9U_RS05810